A KEGG organism pathway
Organism: Plasmodium falciparum HB3 (Eukaryotes > Protists > Alveolates > Apicomplexans)
Derived from the reference map by orthology, which does not show that the pathway is active here.

[Genes]
PFHG_00076: hypothetical protein similar to DNA-directed RNA polymerase [K03040; EC 2.7.7.6]
PFHG_03594: hypothetical protein similar to DNA-directed RNA polymerase alpha chain [K03040; EC 2.7.7.6]
PFHG_02012: DNA-directed RNA polymerase II 135 kDa polypeptide [K03010; EC 2.7.7.6]
PFHG_00867: DNA-directed RNA polymerase II largest subunit [K03006; EC 2.7.7.6]
PFHG_01359: conserved hypothetical protein [K03011]
PFHG_01985: predicted protein [K03008]
PFHG_00775: conserved hypothetical protein [K03012]
PFHG_00383: hypothetical protein similar to DNA-directed RNA polymerase ii 15.1 kDa polypeptide [K03017]
PFHG_03650: DNA-directed RNA polymerase III subunit 127.6 kDa polypeptide [K03021; EC 2.7.7.6]
PFHG_03820: DNA-directed RNA polymerase 3 largest subunit [K03018; EC 2.7.7.6]
PFHG_05127: predicted protein [K03020]
PFHG_03532: hypothetical protein similar to DNA-directed RNA polymerases i and iii 40 kDa polypeptide [K03027]
PFHG_03149: conserved hypothetical protein [K03025]
PFHG_01749: conserved hypothetical protein [K03022]
PFHG_00786: conserved hypothetical protein [K03019]
PFHG_03037: hypothetical protein similar to DNA-directed RNA polymerase [K03002; EC 2.7.7.6]
PFHG_00931: RNA polymerase I [K02999; EC 2.7.7.6]
PFHG_04574: hypothetical protein [K03004]
PFHG_02385: DNA-directed RNA polymerases I [K03014]
PFHG_02802: conserved hypothetical protein [K03016]
PFHG_02124: hypothetical protein [K03009]
PFHG_04830: DNA-directed RNA polymerase II 8.2 kDa polypeptide [K03007]

Name of this pathway: RNA polymerase - Plasmodium falciparum HB3
KEGG pathway pfh03020
Class: Genetic Information Processing > Transcription
